Glyoxylate and dicarboxylate metabolism in Tropheryma whipplei TW08/27
Subsystem of Tropheryma_whipplei_TW08/27_SEED_model (emmamglass/reconstructor), a genome-scale metabolic model of Tropheryma whipplei TW08/27. It holds 3 reactions and 3 genes.
The model file names no subsystems; reactions are grouped by the subsystem or pathway that their identifiers have in BiGG, VMH, KEGG or MetaCyc, so a group may be only a fragment of its pathway.

reaction | equation | compartment | EC | gene rule | PMID
rxn00908_c0: glycine synthase | NAD + Glycine + Tetrahydrofolate ⇌ NADH + CO2 + NH3 + 5-10-Methylenetetrahydrofolate | cytosol_0 | 1.4.4.2, 1.8.1.4, 2.1.2.10 | fig|218496.4.peg.102 | -
rxn00980_c0: 2-Phosphoglycolate phosphohydrolase | H2O + 2-Phosphoglycolate → Phosphate + Glycolate | cytosol_0 | 3.1.3.18 | fig|218496.4.peg.946 | -
rxn00332_c0: 2 oxoglutarate glyoxylate succinaldehydetransferase decarboxylating | CO2 + 2-Hydroxy-3-oxoadipate ⇌ 2-Oxoglutarate + Glyoxalate + H+ | cytosol_0 | 2.2.1.5 | fig|218496.4.peg.84 | -